One subsystem of AGORA2 Enterococcus faecium TC 6, a genome-scale metabolic model of Enterococcus faecium TC 6, version 2.01: 11 reactions and 14 genes.

1. adenylsuccinate lyase, EC 4.3.2.2
   N6-(1,2-Dicarboxyethyl)-AMP <-> AMP + Fumarate  (cytosol)
   Genes: (EFZG_RS12865 or WP_002317684.1) or (WP_002317684.1 or EFZG_RS12865)

2. adenylosuccinate lyase, EC 4.3.2.2
   (S)-2-[5-Amino-1-(5-phospho-D-ribosyl)imidazole-4-carboxamido]succinate <-> 5-Amino-1-(5-Phospho-D-ribosyl)imidazole-4-carboxamide + Fumarate  (cytosol)
   Genes: (WP_002317684.1 or EFZG_RS12865) or (WP_002317684.1 or EFZG_RS12865)

3. Phosphoribosylaminoimidazolecarboxamide Formyltransferase, EC 2.1.2.3
   10-Formyltetrahydrofolate + 5-Amino-1-(5-Phospho-D-ribosyl)imidazole-4-carboxamide <-> 5-Formamido-1-(5-phospho-D-ribosyl)imidazole-4-carboxamide + 5,6,7,8-Tetrahydrofolate  (cytosol)
   Genes: 565666.3.1034_12.peg

4. IMP Cyclohydrolase, EC 2.1.2.3, 3.5.4.10
   H2O + IMP <-> 5-Formamido-1-(5-phospho-D-ribosyl)imidazole-4-carboxamide  (cytosol)
   Genes: 565666.3.1034_12.peg

5. Glutamine Phosphoribosyldiphosphate Amidotransferase, EC 2.4.2.14
   L-glutamine + H2O + 5-Phospho-alpha-D-ribose 1-diphosphate -> L-glutamate + Diphosphate + 5-Phospho-beta-D-ribosylamine  (cytosol)
   Genes: 565666.3.1030.peg

6. phosphoribosylglycinamide synthetase, EC 6.3.4.13
   ATP + Glycine + 5-Phospho-beta-D-ribosylamine -> ADP + N1-(5-Phospho-D-ribosyl)glycinamide + H+ + phosphate  (cytosol)
   Genes: 565666.3.1035.peg

7. phosphoribosylglycinamide formyltransferase, irreversible, EC 2.1.2.2
   10-Formyltetrahydrofolate + N1-(5-Phospho-D-ribosyl)glycinamide -> N2-Formyl-N1-(5-phospho-D-ribosyl)glycinamide + H+ + 5,6,7,8-Tetrahydrofolate  (cytosol)
   Genes: 565666.3.1033_3.peg

8. Phosphoribosylformylglycinamidine Synthase, EC 6.3.5.3
   ATP + N2-Formyl-N1-(5-phospho-D-ribosyl)glycinamide + L-glutamine + H2O -> ADP + 2-(Formamido)-N1-(5-phospho-D-ribosyl)acetamidine + L-glutamate + H+ + phosphate  (cytosol)
   Genes: 565666.3.1027_7.peg or 565666.3.1028_6.peg or 565666.3.1029_5.peg

9. phosphoribosylaminoimidazole synthase, EC 6.3.3.1
   ATP + 2-(Formamido)-N1-(5-phospho-D-ribosyl)acetamidine -> ADP + 5-amino-1-(5-phospho-D-ribosyl)imidazole + 2 H+ + phosphate  (cytosol)
   Genes: 565666.3.1031_8.peg or 565666.3.1032_8.peg

10. Phosphoribosylaminoimidazole carboxylase, EC 4.1.1.21
   5-amino-1-(5-phospho-D-ribosyl)imidazole + ATP + Bicarbonate -> 5-amino-1-(5-phospho-D-ribosyl)imidazole-4-carboxylate + ADP + H+ + phosphate  (cytosol)
   Genes: 565666.3.1022_22.peg or 565666.3.1023_9.peg

11. phosphoribosylaminoimidazolesuccinocarboxamide synthase, EC 6.3.2.6
   5-amino-1-(5-phospho-D-ribosyl)imidazole-4-carboxylate + L-aspartate + ATP -> (S)-2-[5-Amino-1-(5-phospho-D-ribosyl)imidazole-4-carboxamido]succinate + ADP + H+ + phosphate  (cytosol)
   Genes: 565666.3.1026_10.peg

Genes: EFZG_RS12865, WP_002317684.1, 565666.3.1034_12.peg, 565666.3.1022_22.peg, 565666.3.1023_9.peg, 565666.3.1033_3.peg, 565666.3.1030.peg, 565666.3.1035.peg, 565666.3.1031_8.peg, 565666.3.1032_8.peg, 565666.3.1026_10.peg, 565666.3.1027_7.peg, 565666.3.1028_6.peg, 565666.3.1029_5.peg

Subsystem: Purine synthesis